One subsystem of 714.700 (emmamglass/ProbioticsAndWomensHealth), a genome-scale metabolic model of Aggregatibacter actinomycetemcomitans: 14 reactions and 14 genes.
The model file names no subsystems; reactions are grouped by the subsystem or pathway that their identifiers have in BiGG, VMH, KEGG or MetaCyc, so a group may be only a fragment of its pathway.
The model names genes by KEGG entries, such as aao:ANH9381_1175. These are probably homologs, not this organism's own genes.

reaction | equation | compartment | EC | gene rule | PMID
ATP:D-galactose 1-phosphotransferase | ATP + Galactose ⇌ ADP + D-Galactose 1-phosphate + H+ | cytosol | 2.7.1.6 | aao:ANH9381_1175 | -
UDPglucose:alpha-D-galactose-1-phosphate uridylyltransferase | UDP-glucose + D-Galactose 1-phosphate ⇌ UDP-galactose + Glucose-1-phosphate | cytosol | 2.7.7.12 | aao:ANH9381_1174 | -
4-epimerase | UDP-glucose ⇌ UDP-galactose | cytosol | 5.1.3.2 | nwa:Nwat_0918 or aao:ANH9381_1499 | -
Stachyose Fructohydrolase | Stachyose + H2O ⇌ Manninotriose + D-Fructose | cytosol | 3.2.1.26 | avt:NCTC3438_01805 or kpj:N559_3834 | -
Sucrose Alpha-Glucohydrolase | H2O + Sucrose ⇌ D-Fructose + ALPHA-D-GLUCOSE | cytosol | 3.2.1.10, 3.2.1.20, 3.2.1.26 | avt:NCTC3438_01805 or kpj:N559_3834 | -
Raffinose Fructohydrolase | Melitose + H2O ⇌ Melibiose + D-Fructose | cytosol | 3.2.1.26 | avt:NCTC3438_01805 or kpj:N559_3834 | -
Lactose galactohydrolase | beta-Lactose + H2O ⇌ beta D-Galactose + ALPHA-D-GLUCOSE | cytosol | 3.2.1.108 | aat:D11S_1055 | -
Protein-N(pai)-phosphohistidine:sugar N(pai)-phosphotransferase | Dulcose + Protein N-pros-phosphohistidine ⇌ Galactitol 1-phosphate + Protein histidine | cytosol | 2.7.1.69 | aao:ANH9381_1626 or aao:ANH9381_1627 or aao:ANH9381_1625 | -
Galactitol-1-phosphate:NAD oxidoreductase | Galactitol 1-phosphate + NAD ⇌ NADH + H+ + D-Tagatose 6-phosphate | cytosol | 1.1.1.-, 1.1.1.251 | aao:ANH9381_1628 | -
CTP:D-Tagatose 6-phosphate 1-phosphotransferase | D-Tagatose 6-phosphate + CTP ⇌ H+ + CDP + D-Tagatose 1,6-biphosphate | cytosol | 2.7.1.11 | aao:ANH9381_0141 | -
D-Tagatose 1,6-Bisphosphate D-Glyceraldehyde-3-Phosphate-Lyase (Glycerone-Phosphate-Forming) | D-Tagatose 1,6-biphosphate ⇌ Glycerone-phosphate + Glyceraldehyde3-phosphate | cytosol | 4.1.2.40 | aao:ANH9381_1623 or aao:ANH9381_1624 | -
ITP:D-Tagatose 6-phosphate 1-phosphotransferase | ITP + D-Tagatose 6-phosphate ⇌ H+ + IDP + D-Tagatose 1,6-biphosphate | cytosol | 2.7.1.11 | aao:ANH9381_0141 | -
UTP:D-Tagatose 6-phosphate 1-phosphotransferase | UTP + D-Tagatose 6-phosphate ⇌ UDP + H+ + D-Tagatose 1,6-biphosphate | cytosol | 2.7.1.11 | aao:ANH9381_0141 | -
ATP:D-tagatose-6-phosphate 1-phosphotransferase | ATP + D-Tagatose 6-phosphate ⇌ ADP + H+ + D-Tagatose 1,6-biphosphate | cytosol | 2.7.1.11, 2.7.1.144, 2.7.1.56 | aao:ANH9381_0141 | -

Subsystem: Galactose metabolism